modelKMX_Amylase (edkerk/pcSecYeastSpecies): Transport (part 53 of 102)
Organism: an organism or community that the file does not name
21476 reactions and 269 genes.
The model file names no subsystems; reactions are grouped by the subsystem or pathway that their identifiers have in BiGG, VMH, KEGG or MetaCyc, so a group may be only a fragment of its pathway.

- KLMA_30234_folding [cell envelope] => r 1630 rvs complex [cytoplasm]. r_1630_rvs_complex_formation, no gene assigned.
- KLMA_30234_folding [cell envelope] => r 1720 fwd complex [cytoplasm]. r_1720_fwd_complex_formation, no gene assigned.
- KLMA_30234_folding [cell envelope] => r 1720 rvs complex [cytoplasm]. r_1720_rvs_complex_formation, no gene assigned.
- KLMA 30243 peptide [cytoplasm] => KLMA 30243 peptide [mitochondrion]. Importing KLMA_30243 into m, no gene assigned.
- KLMA 30243 subunit [mitochondrion] => KLMA 30243 subunit [cytoplasm]. export KLMA_30243 subunit from m, no gene assigned.
- H2O [cytoplasm] + KLMA 30247 translocate 3 [cytoplasm] => KLMA_30247 [endoplasmic reticulum] + KLMA_30247_sp [endoplasmic reticulum]. KLMA_30247 Signal peptidase, no gene assigned.
- dolichyl D-mannosyl phosphate [endoplasmic reticulum] + KLMA_30247 [endoplasmic reticulum] => dolichyl phosphate[endoplasmic reticulum] + KLMA_30247_OG_M1 [endoplasmic reticulum]. KLMA_30247_OG_EROG_Pmt2p_Pmt5p_Pmt1p_Pmt6p_Pmt4p_Pmt3p_complex ER O-glycosylation, no gene assigned.
- 3 Glucose(3)Mannose(9)GlucoseNAc(2)-PP-dolichol [endoplasmic reticulum] + KLMA_30247_OG_M1 [endoplasmic reticulum] => 3 dolichyl phosphate[endoplasmic reticulum] + KLMA_30247_OG_M1_G3M9 [endoplasmic reticulum]. KLMA_30247_OG_M1_ERNG_NG_OSTC_complex ER N-glycosylation, no gene assigned.
- KLMA_30247_sp [endoplasmic reticulum] => KLMA 30247 sp [cytoplasm]. KLMA_30247_export sp to cytosol, no gene assigned.
- 8 Ubiquitin for Transfer [cytoplasm] + KLMA_30247_OG_M1_M9_misf_G5 [endoplasmic reticulum] => 8 Ubiquitin [cytoplasm] + KLMA 30247 OG M1 M9 misf G6 [cytoplasm]. KLMA 30247 OG M1 M9 ERADM sec Sbh1p Sss1p Ssh1p Cdc48p Ubx2p Ufd1p Npl4p complex, no gene assigned.
- KLMA 30247 OG M1 M9 misf G6 [cytoplasm] => 6 N-acetyl-alpha-D-glucosamine 1-phosphate [cytoplasm] + 22 D-mannose [endoplasmic reticulum] + KLMA 30247 misfolding [cytoplasm]. KLMA 30247 OG M1 M9 ERAD sec Dsk2p Rad23p Png1p Uba1p complex, no gene assigned.
- 2 H2O [cytoplasm] + 2 GTP [cytoplasm] + KLMA 30247 OG M1 M8 GNG G4 GOG G2 mature[Golgi] [Golgi] => 2 H+ [cytoplasm] + 2 phosphate [cytoplasm] + 2 GDP [cytoplasm] + KLMA 30247 OG M1 M8 GNG G4 GOG G2 mature COPI G1 [cytoplasm]. KLMA 30247 OG M1 M8 GNG G4 GOG G2 mature GLER COPI formation Arf1p Gea1p Gea2p Rer1p Erd2p Cop1p Sec26p Sec27p Sec21p Ret2p Sec28p Ret3p, no gene assigned.
- KLMA 30247 OG M1 M8 GNG G4 GOG G2 mature COPI G1 [cytoplasm] => KLMA_30247_mature [endoplasmic reticulum]. KLMA 30247 OG M1 M8 GNG G4 GOG G2 mature GLER COPI uncoating and fission Rer1p Ret2p Cop1p Sec27p Sec21p Bet1p, no gene assigned.
- H2O [cytoplasm] + KLMA 30267 translocate 3 [cytoplasm] => KLMA_30267 [endoplasmic reticulum] + KLMA_30267_sp [endoplasmic reticulum]. KLMA_30267 Signal peptidase, no gene assigned.
- KLMA_30267_sp [endoplasmic reticulum] => KLMA 30267 sp [cytoplasm]. KLMA_30267_export sp to cytosol, no gene assigned.
- 8 Ubiquitin for Transfer [cytoplasm] + KLMA_30267_misf_G5 [endoplasmic reticulum] => 8 Ubiquitin [cytoplasm] + KLMA 30267 misf G6 [cytoplasm]. KLMA_30267_Survaliancecplx formation of misfoled protein_Yos9p_Hrd1p_Hrd3p, no gene assigned.
- H2O [cytoplasm] + GTP [cytoplasm] + KLMA 30267 mature[Golgi] [Golgi] => H+ [cytoplasm] + phosphate [cytoplasm] + GDP [cytoplasm] + KLMA_30267_folding [cell envelope]. KLMA 30267 mature LDSV Arf1p Sec3p Sec5p Sec6p Sec8p Sec10p Sec15p Exo70p Exo84p Sec4p Chc1p Clc1p, no gene assigned.
- KLMA_30267_folding [cell envelope] => r 0176 2 complex [cytoplasm]. r_0176_2_complex_formation, no gene assigned.
- H2O [cytoplasm] + KLMA 30269 translocate 3 [cytoplasm] => KLMA_30269 [endoplasmic reticulum] + KLMA_30269_sp [endoplasmic reticulum]. KLMA_30269 Signal peptidase, no gene assigned.
- 2 Glucose(3)Mannose(9)GlucoseNAc(2)-PP-dolichol [endoplasmic reticulum] + KLMA_30269 [endoplasmic reticulum] => 2 dolichyl phosphate[endoplasmic reticulum] + KLMA_30269_G3M9 [endoplasmic reticulum]. KLMA_30269_ERNG_NG_OSTC_complex ER N-glycosylation, no gene assigned.
- KLMA_30269_sp [endoplasmic reticulum] => KLMA 30269 sp [cytoplasm]. KLMA_30269_export sp to cytosol, no gene assigned.
- 8 Ubiquitin for Transfer [cytoplasm] + KLMA_30269_M9_misf_G5 [endoplasmic reticulum] => 8 Ubiquitin [cytoplasm] + KLMA 30269 M9 misf G6 [cytoplasm]. KLMA 30269 M9 ERADM sec Sbh1p Sss1p Ssh1p Cdc48p Ubx2p Ufd1p Npl4p complex, no gene assigned.
- KLMA 30269 M9 misf G6 [cytoplasm] => 4 N-acetyl-alpha-D-glucosamine 1-phosphate [cytoplasm] + 14 D-mannose [endoplasmic reticulum] + KLMA 30269 misfolding [cytoplasm]. KLMA 30269 M9 ERAD sec Dsk2p Rad23p Png1p Uba1p complex, no gene assigned.
- 2 H2O [cytoplasm] + 2 GTP [cytoplasm] + KLMA 30269 M8 GNG G4 mature[Golgi] [Golgi] => 2 H+ [cytoplasm] + 2 phosphate [cytoplasm] + 2 GDP [cytoplasm] + KLMA 30269 M8 GNG G4 mature COPI G1 [cytoplasm]. KLMA 30269 M8 GNG G4 mature GLER COPI formation Arf1p Gea1p Gea2p Rer1p Erd2p Cop1p Sec26p Sec27p Sec21p Ret2p Sec28p Ret3p, no gene assigned.
- KLMA 30269 M8 GNG G4 mature COPI G1 [cytoplasm] => KLMA_30269_mature [endoplasmic reticulum]. KLMA 30269 M8 GNG G4 mature GLER COPI uncoating and fission Rer1p Ret2p Cop1p Sec27p Sec21p Bet1p, no gene assigned.
- KLMA_30269_mature [endoplasmic reticulum] => KLMA_30269_folding [endoplasmic reticulum membrane]. KLMA_30269_M8_GNG_G4_mature_GLER3_final demand, no gene assigned.
- KLMA_30269_folding [endoplasmic reticulum membrane] => r 0894 fwd complex [cytoplasm]. r_0894_fwd_complex_formation, no gene assigned.
- KLMA_30269_folding [endoplasmic reticulum membrane] => r 0894 rvs complex [cytoplasm]. r_0894_rvs_complex_formation, no gene assigned.
- KLMA_30269_folding [endoplasmic reticulum membrane] => r 0895 fwd complex [cytoplasm]. r_0895_fwd_complex_formation, no gene assigned.
- KLMA_30269_folding [endoplasmic reticulum membrane] => r 0895 rvs complex [cytoplasm]. r_0895_rvs_complex_formation, no gene assigned.
- H2O [cytoplasm] + KLMA 30274 translocate 3 [cytoplasm] => KLMA_30274 [endoplasmic reticulum] + KLMA_30274_sp [endoplasmic reticulum]. KLMA_30274 Signal peptidase, no gene assigned.
- KLMA_30274_sp [endoplasmic reticulum] => KLMA 30274 sp [cytoplasm]. KLMA_30274_export sp to cytosol, no gene assigned.
- 8 Ubiquitin for Transfer [cytoplasm] + KLMA_30274_misf_G5 [endoplasmic reticulum] => 8 Ubiquitin [cytoplasm] + KLMA 30274 misf G6 [cytoplasm]. KLMA_30274_ERADM_sec_Sbh1p_Sss1p_Ssh1p_Cdc48p_Ubx2p_Ufd1p_Npl4p_complex, no gene assigned.
- 2 H2O [cytoplasm] + 2 GTP [cytoplasm] + KLMA 30274 mature[Golgi] [Golgi] => 2 H+ [cytoplasm] + 2 phosphate [cytoplasm] + 2 GDP [cytoplasm] + KLMA 30274 mature COPI G1 [cytoplasm]. KLMA 30274 mature GLER COPI formation Arf1p Gea1p Gea2p Rer1p Erd2p Cop1p Sec26p Sec27p Sec21p Ret2p Sec28p Ret3p, no gene assigned.
- KLMA 30274 mature COPI G1 [cytoplasm] => KLMA_30274_mature [endoplasmic reticulum]. KLMA 30274 mature GLER COPI uncoating and fission Rer1p Ret2p Cop1p Sec27p Sec21p Bet1p, no gene assigned.
- H2O [cytoplasm] + KLMA 30276 translocate 3 [cytoplasm] => KLMA_30276 [endoplasmic reticulum] + KLMA_30276_sp [endoplasmic reticulum]. KLMA_30276 Signal peptidase, no gene assigned.
- Glucose(3)Mannose(9)GlucoseNAc(2)-PP-dolichol [endoplasmic reticulum] + KLMA_30276 [endoplasmic reticulum] => dolichyl phosphate[endoplasmic reticulum] + KLMA_30276_G3M9 [endoplasmic reticulum]. KLMA_30276_ERNG_NG_OSTC_complex ER N-glycosylation, no gene assigned.
- KLMA_30276_sp [endoplasmic reticulum] => KLMA 30276 sp [cytoplasm]. KLMA_30276_export sp to cytosol, no gene assigned.
- 8 Ubiquitin for Transfer [cytoplasm] + KLMA_30276_M9_misf_G5 [endoplasmic reticulum] => 8 Ubiquitin [cytoplasm] + KLMA 30276 M9 misf G6 [cytoplasm]. KLMA_30276_M9_Survaliancecplx formation of misfoled protein_Yos9p_Hrd1p_Hrd3p, no gene assigned.
- KLMA 30276 M9 misf G6 [cytoplasm] => 2 N-acetyl-alpha-D-glucosamine 1-phosphate [cytoplasm] + 7 D-mannose [endoplasmic reticulum] + KLMA 30276 misfolding [cytoplasm]. KLMA 30276 M9 ERAD sec Dsk2p Rad23p Png1p Uba1p complex, no gene assigned.
- H2O [cytoplasm] + GTP [cytoplasm] + KLMA 30276 M8 GNG G4 mature[Golgi] [Golgi] => H+ [cytoplasm] + phosphate [cytoplasm] + GDP [cytoplasm] + KLMA_30276_folding [cell envelope]. KLMA 30276 M8 GNG G4 mature LDSV Arf1p Sec3p Sec5p Sec6p Sec8p Sec10p Sec15p Exo70p Exo84p Sec4p Chc1p Clc1p, no gene assigned.
- KLMA_30276_folding [cell envelope] => r 1414 6 fwd complex [cytoplasm]. r_1414_6_fwd_complex_formation, no gene assigned.
- KLMA_30276_folding [cell envelope] => r 1414 6 rvs complex [cytoplasm]. r_1414_6_rvs_complex_formation, no gene assigned.
- KLMA_30276_folding [cell envelope] => r 1415 16 fwd complex [cytoplasm]. r_1415_16_fwd_complex_formation, no gene assigned.
- KLMA_30276_folding [cell envelope] => r 1415 16 rvs complex [cytoplasm]. r_1415_16_rvs_complex_formation, no gene assigned.
- KLMA_30276_folding [cell envelope] => r 1435 16 fwd complex [cytoplasm]. r_1435_16_fwd_complex_formation, no gene assigned.
- KLMA_30276_folding [cell envelope] => r 1435 16 rvs complex [cytoplasm]. r_1435_16_rvs_complex_formation, no gene assigned.
- KLMA_30276_folding [cell envelope] => r 1436 16 fwd complex [cytoplasm]. r_1436_16_fwd_complex_formation, no gene assigned.
- KLMA_30276_folding [cell envelope] => r 1436 16 rvs complex [cytoplasm]. r_1436_16_rvs_complex_formation, no gene assigned.
- KLMA_30276_folding [cell envelope] => r 1441 16 fwd complex [cytoplasm]. r_1441_16_fwd_complex_formation, no gene assigned.
- KLMA_30276_folding [cell envelope] => r 1441 16 rvs complex [cytoplasm]. r_1441_16_rvs_complex_formation, no gene assigned.
- KLMA_30276_folding [cell envelope] => r 1447 7 fwd complex [cytoplasm]. r_1447_7_fwd_complex_formation, no gene assigned.
- KLMA_30276_folding [cell envelope] => r 1447 7 rvs complex [cytoplasm]. r_1447_7_rvs_complex_formation, no gene assigned.
- KLMA_30276_folding [cell envelope] => r 1459 19 fwd complex [cytoplasm]. r_1459_19_fwd_complex_formation, no gene assigned.
- KLMA_30276_folding [cell envelope] => r 1459 19 rvs complex [cytoplasm]. r_1459_19_rvs_complex_formation, no gene assigned.
- KLMA_30276_folding [cell envelope] => r 1460 23 fwd complex [cytoplasm]. r_1460_23_fwd_complex_formation, no gene assigned.
- KLMA_30276_folding [cell envelope] => r 1460 23 rvs complex [cytoplasm]. r_1460_23_rvs_complex_formation, no gene assigned.
- KLMA_30276_folding [cell envelope] => r 1471 19 fwd complex [cytoplasm]. r_1471_19_fwd_complex_formation, no gene assigned.
- KLMA_30276_folding [cell envelope] => r 1471 19 rvs complex [cytoplasm]. r_1471_19_rvs_complex_formation, no gene assigned.
- KLMA_30276_folding [cell envelope] => r 1472 19 fwd complex [cytoplasm]. r_1472_19_fwd_complex_formation, no gene assigned.
- KLMA_30276_folding [cell envelope] => r 1472 19 rvs complex [cytoplasm]. r_1472_19_rvs_complex_formation, no gene assigned.
- KLMA_30276_folding [cell envelope] => r 1479 16 fwd complex [cytoplasm]. r_1479_16_fwd_complex_formation, no gene assigned.
- KLMA_30276_folding [cell envelope] => r 1479 16 rvs complex [cytoplasm]. r_1479_16_rvs_complex_formation, no gene assigned.
- KLMA_30276_folding [cell envelope] => r 1489 16 complex [cytoplasm]. r_1489_16_complex_formation, no gene assigned.
- KLMA_30276_folding [cell envelope] => r 1490 20 fwd complex [cytoplasm]. r_1490_20_fwd_complex_formation, no gene assigned.
- KLMA_30276_folding [cell envelope] => r 1490 20 rvs complex [cytoplasm]. r_1490_20_rvs_complex_formation, no gene assigned.
- KLMA_30276_folding [cell envelope] => r 1492 9 fwd complex [cytoplasm]. r_1492_9_fwd_complex_formation, no gene assigned.
- KLMA_30276_folding [cell envelope] => r 1492 9 rvs complex [cytoplasm]. r_1492_9_rvs_complex_formation, no gene assigned.
- KLMA_30276_folding [cell envelope] => r 1493 16 fwd complex [cytoplasm]. r_1493_16_fwd_complex_formation, no gene assigned.
- KLMA_30276_folding [cell envelope] => r 1493 16 rvs complex [cytoplasm]. r_1493_16_rvs_complex_formation, no gene assigned.
- KLMA_30276_folding [cell envelope] => r 1494 16 fwd complex [cytoplasm]. r_1494_16_fwd_complex_formation, no gene assigned.
- KLMA_30276_folding [cell envelope] => r 1494 16 rvs complex [cytoplasm]. r_1494_16_rvs_complex_formation, no gene assigned.
- KLMA_30276_folding [cell envelope] => r 1584 11 fwd complex [cytoplasm]. r_1584_11_fwd_complex_formation, no gene assigned.
- KLMA_30276_folding [cell envelope] => r 1584 11 rvs complex [cytoplasm]. r_1584_11_rvs_complex_formation, no gene assigned.
- KLMA_30276_folding [cell envelope] => r 1643 11 fwd complex [cytoplasm]. r_1643_11_fwd_complex_formation, no gene assigned.
- KLMA_30276_folding [cell envelope] => r 1643 11 rvs complex [cytoplasm]. r_1643_11_rvs_complex_formation, no gene assigned.
- KLMA_30276_folding [cell envelope] => r 1644 10 fwd complex [cytoplasm]. r_1644_10_fwd_complex_formation, no gene assigned.
- KLMA_30276_folding [cell envelope] => r 1644 10 rvs complex [cytoplasm]. r_1644_10_rvs_complex_formation, no gene assigned.
- KLMA_30276_folding [cell envelope] => r 1658 10 fwd complex [cytoplasm]. r_1658_10_fwd_complex_formation, no gene assigned.
- KLMA_30276_folding [cell envelope] => r 1658 10 rvs complex [cytoplasm]. r_1658_10_rvs_complex_formation, no gene assigned.
- KLMA_30276_folding [cell envelope] => r 1661 10 fwd complex [cytoplasm]. r_1661_10_fwd_complex_formation, no gene assigned.
- KLMA_30276_folding [cell envelope] => r 1661 10 rvs complex [cytoplasm]. r_1661_10_rvs_complex_formation, no gene assigned.
- KLMA_30276_folding [cell envelope] => r 1666 10 fwd complex [cytoplasm]. r_1666_10_fwd_complex_formation, no gene assigned.
- KLMA_30276_folding [cell envelope] => r 1666 10 rvs complex [cytoplasm]. r_1666_10_rvs_complex_formation, no gene assigned.
- H2O [cytoplasm] + KLMA 30281 translocate 3 [cytoplasm] => KLMA_30281 [endoplasmic reticulum] + KLMA_30281_sp [endoplasmic reticulum]. KLMA_30281 Signal peptidase, no gene assigned.
- 3 Glucose(3)Mannose(9)GlucoseNAc(2)-PP-dolichol [endoplasmic reticulum] + KLMA_30281 [endoplasmic reticulum] => 3 dolichyl phosphate[endoplasmic reticulum] + KLMA_30281_G3M9 [endoplasmic reticulum]. KLMA_30281_ERNG_NG_OSTC_complex ER N-glycosylation, no gene assigned.
- KLMA_30281_sp [endoplasmic reticulum] => KLMA 30281 sp [cytoplasm]. KLMA_30281_export sp to cytosol, no gene assigned.
- 8 Ubiquitin for Transfer [cytoplasm] + KLMA_30281_M9_misf_G5 [endoplasmic reticulum] => 8 Ubiquitin [cytoplasm] + KLMA 30281 M9 misf G6 [cytoplasm]. KLMA_30281_M9_Survaliancecplx formation of misfoled protein_Yos9p_Hrd1p_Hrd3p, no gene assigned.
- KLMA 30281 M9 misf G6 [cytoplasm] => 6 N-acetyl-alpha-D-glucosamine 1-phosphate [cytoplasm] + 21 D-mannose [endoplasmic reticulum] + KLMA 30281 misfolding [cytoplasm]. KLMA 30281 M9 ERAD sec Dsk2p Rad23p Png1p Uba1p complex, no gene assigned.
- KLMA 30292 peptide [cytoplasm] => KLMA 30292 peptide [mitochondrion]. Importing KLMA_30292 into m, no gene assigned.
- KLMA 30292 subunit [mitochondrion] => KLMA 30292 subunit [cytoplasm]. export KLMA_30292 subunit from m, no gene assigned.
- KLMA 30300 peptide [cytoplasm] => KLMA 30300 peptide [nucleus]. Importing KLMA_30300 into n, no gene assigned.
- KLMA 30300 subunit [nucleus] => KLMA 30300 subunit [cytoplasm]. export KLMA_30300 subunit from n, no gene assigned.
- H2O [cytoplasm] + KLMA 30302 translocate 3 [cytoplasm] => KLMA_30302 [endoplasmic reticulum] + KLMA_30302_sp [endoplasmic reticulum]. KLMA_30302 Signal peptidase, no gene assigned.
- 3 Glucose(3)Mannose(9)GlucoseNAc(2)-PP-dolichol [endoplasmic reticulum] + KLMA_30302 [endoplasmic reticulum] => 3 dolichyl phosphate[endoplasmic reticulum] + KLMA_30302_G3M9 [endoplasmic reticulum]. KLMA_30302_ERNG_NG_OSTC_complex ER N-glycosylation, no gene assigned.
- KLMA_30302_sp [endoplasmic reticulum] => KLMA 30302 sp [cytoplasm]. KLMA_30302_export sp to cytosol, no gene assigned.
- 8 Ubiquitin for Transfer [cytoplasm] + KLMA_30302_M9_misf_G5 [endoplasmic reticulum] => 8 Ubiquitin [cytoplasm] + KLMA 30302 M9 misf G6 [cytoplasm]. KLMA 30302 M9 ERADM sec Sbh1p Sss1p Ssh1p Cdc48p Ubx2p Ufd1p Npl4p complex, no gene assigned.
- KLMA 30302 M9 misf G6 [cytoplasm] => 6 N-acetyl-alpha-D-glucosamine 1-phosphate [cytoplasm] + 21 D-mannose [endoplasmic reticulum] + KLMA 30302 misfolding [cytoplasm]. KLMA 30302 M9 ERAD sec Dsk2p Rad23p Png1p Uba1p complex, no gene assigned.
- 2 H2O [cytoplasm] + 2 GTP [cytoplasm] + KLMA 30302 M8 GNG G4 mature[Golgi] [Golgi] => 2 H+ [cytoplasm] + 2 phosphate [cytoplasm] + 2 GDP [cytoplasm] + KLMA 30302 M8 GNG G4 mature COPI G1 [cytoplasm]. KLMA 30302 M8 GNG G4 mature GLER COPI formation Arf1p Gea1p Gea2p Rer1p Erd2p Cop1p Sec26p Sec27p Sec21p Ret2p Sec28p Ret3p, no gene assigned.
- KLMA 30302 M8 GNG G4 mature COPI G1 [cytoplasm] => KLMA_30302_mature [endoplasmic reticulum]. KLMA 30302 M8 GNG G4 mature GLER COPI uncoating and fission Rer1p Ret2p Cop1p Sec27p Sec21p Bet1p, no gene assigned.
- KLMA_30302_mature [endoplasmic reticulum] => KLMA_30302_folding [endoplasmic reticulum membrane]. KLMA_30302_M8_GNG_G4_mature_GLER3_final demand, no gene assigned.
- KLMA_30302_folding [endoplasmic reticulum membrane] => r 0913 complex [cytoplasm]. r_0913_complex_formation, no gene assigned.
- KLMA_30302_folding [endoplasmic reticulum membrane] => r 1178 fwd complex [cytoplasm]. r_1178_fwd_complex_formation, no gene assigned.
- KLMA_30302_folding [endoplasmic reticulum membrane] => r 1178 rvs complex [cytoplasm]. r_1178_rvs_complex_formation, no gene assigned.
- H2O [cytoplasm] + KLMA 30305 translocate 3 [cytoplasm] => KLMA_30305 [endoplasmic reticulum] + KLMA_30305_sp [endoplasmic reticulum]. KLMA_30305 Signal peptidase, no gene assigned.
- 2 Glucose(3)Mannose(9)GlucoseNAc(2)-PP-dolichol [endoplasmic reticulum] + KLMA_30305 [endoplasmic reticulum] => 2 dolichyl phosphate[endoplasmic reticulum] + KLMA_30305_G3M9 [endoplasmic reticulum]. KLMA_30305_ERNG_NG_OSTC_complex ER N-glycosylation, no gene assigned.
- KLMA_30305_sp [endoplasmic reticulum] => KLMA 30305 sp [cytoplasm]. KLMA_30305_export sp to cytosol, no gene assigned.
- 8 Ubiquitin for Transfer [cytoplasm] + KLMA_30305_M9_misf_G5 [endoplasmic reticulum] => 8 Ubiquitin [cytoplasm] + KLMA 30305 M9 misf G6 [cytoplasm]. KLMA_30305_M9_Survaliancecplx formation of misfoled protein_Yos9p_Hrd1p_Hrd3p, no gene assigned.
- KLMA 30305 M9 misf G6 [cytoplasm] => 4 N-acetyl-alpha-D-glucosamine 1-phosphate [cytoplasm] + 14 D-mannose [endoplasmic reticulum] + KLMA 30305 misfolding [cytoplasm]. KLMA 30305 M9 ERAD sec Dsk2p Rad23p Png1p Uba1p complex, no gene assigned.
- H2O [cytoplasm] + GTP [cytoplasm] + KLMA 30305 M8 GNG G4 mature[Golgi] [Golgi] => H+ [cytoplasm] + phosphate [cytoplasm] + GDP [cytoplasm] + KLMA_30305_folding [cell envelope]. KLMA 30305 M8 GNG G4 mature LDSV Arf1p Sec3p Sec5p Sec6p Sec8p Sec10p Sec15p Exo70p Exo84p Sec4p Chc1p Clc1p, no gene assigned.
- KLMA_30305_folding [cell envelope] => r 1314 1 fwd complex [cytoplasm]. r_1314_1_fwd_complex_formation, no gene assigned.
- KLMA_30305_folding [cell envelope] => r 1314 1 rvs complex [cytoplasm]. r_1314_1_rvs_complex_formation, no gene assigned.
- 12 ATP [cytoplasm] + 12 H2O [cytoplasm] + KLMA 30310 translocate 3 [cytoplasm] => 12 H+ [cytoplasm] + 12 ADP [cytoplasm] + 12 phosphate [cytoplasm] + KLMA_30310 [endoplasmic reticulum]. KLMA_30310_Post_translation_PSTA_sec_BIP_NEFS_complex, no gene assigned.
- 8 Ubiquitin for Transfer [cytoplasm] + KLMA_30310_misf_G5 [endoplasmic reticulum] => 8 Ubiquitin [cytoplasm] + KLMA 30310 misf G6 [cytoplasm]. KLMA_30310_Survaliancecplx formation of misfoled protein_Yos9p_Hrd1p_Hrd3p, no gene assigned.
- H2O [cytoplasm] + GTP [cytoplasm] + KLMA 30310 mature[Golgi] [Golgi] => H+ [cytoplasm] + phosphate [cytoplasm] + GDP [cytoplasm] + KLMA_30310_folding [cell envelope]. KLMA 30310 mature LDSV Arf1p Sec3p Sec5p Sec6p Sec8p Sec10p Sec15p Exo70p Exo84p Sec4p Chc1p Clc1p, no gene assigned.
- KLMA_30310_folding [cell envelope] => r 1389 4 fwd complex [cytoplasm]. r_1389_4_fwd_complex_formation, no gene assigned.
- KLMA_30310_folding [cell envelope] => r 1389 4 rvs complex [cytoplasm]. r_1389_4_rvs_complex_formation, no gene assigned.
- KLMA_30310_folding [cell envelope] => r 1703 3 complex [cytoplasm]. r_1703_3_complex_formation, no gene assigned.
- KLMA 30312 peptide [cytoplasm] => KLMA 30312 peptide [mitochondrion]. Importing KLMA_30312 into m, no gene assigned.
- KLMA 30312 subunit [mitochondrion] => KLMA 30312 subunit [cytoplasm]. export KLMA_30312 subunit from m, no gene assigned.
- KLMA 30325 peptide [cytoplasm] => KLMA 30325 peptide [peroxisome]. Importing KLMA_30325 into p, no gene assigned.
- KLMA 30325 subunit [peroxisome] => KLMA 30325 subunit [cytoplasm]. export KLMA_30325 subunit from p, no gene assigned.
- 18 ATP [cytoplasm] + 18 H2O [cytoplasm] + KLMA 30327 translocate 3 [cytoplasm] => 18 H+ [cytoplasm] + 18 ADP [cytoplasm] + 18 phosphate [cytoplasm] + KLMA_30327 [endoplasmic reticulum]. KLMA_30327_Post_translation_PSTA_sec_BIP_NEFS_complex, no gene assigned.
- 8 Ubiquitin for Transfer [cytoplasm] + KLMA_30327_misf_G5 [endoplasmic reticulum] => 8 Ubiquitin [cytoplasm] + KLMA 30327 misf G6 [cytoplasm]. KLMA_30327_ERADM_sec_Sbh1p_Sss1p_Ssh1p_Cdc48p_Ubx2p_Ufd1p_Npl4p_complex, no gene assigned.
- 2 H2O [cytoplasm] + 2 GTP [cytoplasm] + KLMA 30327 mature[Golgi] [Golgi] => 2 H+ [cytoplasm] + 2 phosphate [cytoplasm] + 2 GDP [cytoplasm] + KLMA 30327 mature COPI G1 [cytoplasm]. KLMA 30327 mature GLER COPI formation Arf1p Gea1p Gea2p Rer1p Erd2p Cop1p Sec26p Sec27p Sec21p Ret2p Sec28p Ret3p, no gene assigned.
- KLMA 30327 mature COPI G1 [cytoplasm] => KLMA_30327_mature [endoplasmic reticulum]. KLMA 30327 mature GLER COPI uncoating and fission Rer1p Ret2p Cop1p Sec27p Sec21p Bet1p, no gene assigned.
- 8 ATP [cytoplasm] + 8 H2O [cytoplasm] + KLMA 30348 translocate 3 [cytoplasm] => 8 H+ [cytoplasm] + 8 ADP [cytoplasm] + 8 phosphate [cytoplasm] + KLMA_30348 [endoplasmic reticulum]. KLMA_30348_Post_translation_PSTA_sec_BIP_NEFS_complex, no gene assigned.
- 8 Ubiquitin for Transfer [cytoplasm] + KLMA_30348_misf_G5 [endoplasmic reticulum] => 8 Ubiquitin [cytoplasm] + KLMA 30348 misf G6 [cytoplasm]. KLMA_30348_ERADM_sec_Sbh1p_Sss1p_Ssh1p_Cdc48p_Ubx2p_Ufd1p_Npl4p_complex, no gene assigned.
- 2 H2O [cytoplasm] + 2 GTP [cytoplasm] + KLMA 30348 mature[Golgi] [Golgi] => 2 H+ [cytoplasm] + 2 phosphate [cytoplasm] + 2 GDP [cytoplasm] + KLMA 30348 mature COPI G1 [cytoplasm]. KLMA 30348 mature GLER COPI formation Arf1p Gea1p Gea2p Rer1p Erd2p Cop1p Sec26p Sec27p Sec21p Ret2p Sec28p Ret3p, no gene assigned.
- KLMA 30348 mature COPI G1 [cytoplasm] => KLMA_30348_mature [endoplasmic reticulum]. KLMA 30348 mature GLER COPI uncoating and fission Rer1p Ret2p Cop1p Sec27p Sec21p Bet1p, no gene assigned.
- KLMA_30348_mature [endoplasmic reticulum] => KLMA_30348_folding [endoplasmic reticulum membrane]. KLMA_30348_mature_GLER3_final demand, no gene assigned.
- KLMA_30348_folding [endoplasmic reticulum membrane] => r 1625 1 fwd complex [cytoplasm]. r_1625_1_fwd_complex_formation, no gene assigned.
- KLMA_30348_folding [endoplasmic reticulum membrane] => r 1625 1 rvs complex [cytoplasm]. r_1625_1_rvs_complex_formation, no gene assigned.
- H2O [cytoplasm] + KLMA 30349 translocate 3 [cytoplasm] => KLMA_30349 [endoplasmic reticulum] + KLMA_30349_sp [endoplasmic reticulum]. KLMA_30349 Signal peptidase, no gene assigned.
- 2 dolichyl D-mannosyl phosphate [endoplasmic reticulum] + KLMA_30349 [endoplasmic reticulum] => 2 dolichyl phosphate[endoplasmic reticulum] + KLMA_30349_OG_M1 [endoplasmic reticulum]. KLMA_30349_OG_EROG_Pmt2p_Pmt5p_Pmt1p_Pmt6p_Pmt4p_Pmt3p_complex ER O-glycosylation, no gene assigned.
- Glucose(3)Mannose(9)GlucoseNAc(2)-PP-dolichol [endoplasmic reticulum] + KLMA_30349_OG_M1 [endoplasmic reticulum] => dolichyl phosphate[endoplasmic reticulum] + KLMA_30349_OG_M1_G3M9 [endoplasmic reticulum]. KLMA_30349_OG_M1_ERNG_NG_OSTC_complex ER N-glycosylation, no gene assigned.
- KLMA_30349_sp [endoplasmic reticulum] => KLMA 30349 sp [cytoplasm]. KLMA_30349_export sp to cytosol, no gene assigned.
- 8 Ubiquitin for Transfer [cytoplasm] + KLMA_30349_OG_M1_M9_misf_G5 [endoplasmic reticulum] => 8 Ubiquitin [cytoplasm] + KLMA 30349 OG M1 M9 misf G6 [cytoplasm]. KLMA_30349_OG_M1_M9_Survaliancecplx formation of misfoled protein_Yos9p_Hrd1p_Hrd3p, no gene assigned.
- KLMA 30349 OG M1 M9 misf G6 [cytoplasm] => 2 N-acetyl-alpha-D-glucosamine 1-phosphate [cytoplasm] + 9 D-mannose [endoplasmic reticulum] + KLMA 30349 misfolding [cytoplasm]. KLMA 30349 OG M1 M9 ERAD sec Dsk2p Rad23p Png1p Uba1p complex, no gene assigned.
- 21 ATP [cytoplasm] + 21 H2O [cytoplasm] + KLMA 30352 translocate 3 [cytoplasm] => 21 H+ [cytoplasm] + 21 ADP [cytoplasm] + 21 phosphate [cytoplasm] + KLMA_30352 [endoplasmic reticulum]. KLMA_30352_Post_translation_PSTA_sec_BIP_NEFS_complex, no gene assigned.
- 8 Ubiquitin for Transfer [cytoplasm] + KLMA_30352_misf_G5 [endoplasmic reticulum] => 8 Ubiquitin [cytoplasm] + KLMA 30352 misf G6 [cytoplasm]. KLMA_30352_Survaliancecplx formation of misfoled protein_Yos9p_Hrd1p_Hrd3p, no gene assigned.
- H2O [cytoplasm] + GTP [cytoplasm] + KLMA 30352 mature[Golgi] [Golgi] => H+ [cytoplasm] + phosphate [cytoplasm] + GDP [cytoplasm] + KLMA_30352_folding [cell envelope]. KLMA 30352 mature LDSV Arf1p Sec3p Sec5p Sec6p Sec8p Sec10p Sec15p Exo70p Exo84p Sec4p Chc1p Clc1p, no gene assigned.
- KLMA_30352_folding [cell envelope] => r 1318 23 complex [cytoplasm]. r_1318_23_complex_formation, no gene assigned.
- KLMA_30352_folding [cell envelope] => r 1319 23 fwd complex [cytoplasm]. r_1319_23_fwd_complex_formation, no gene assigned.
- KLMA_30352_folding [cell envelope] => r 1319 23 rvs complex [cytoplasm]. r_1319_23_rvs_complex_formation, no gene assigned.
- KLMA_30352_folding [cell envelope] => r 1322 13 complex [cytoplasm]. r_1322_13_complex_formation, no gene assigned.
- KLMA_30352_folding [cell envelope] => r 1327 23 complex [cytoplasm]. r_1327_23_complex_formation, no gene assigned.
- KLMA_30352_folding [cell envelope] => r 1330 23 complex [cytoplasm]. r_1330_23_complex_formation, no gene assigned.
- KLMA_30352_folding [cell envelope] => r 1332 18 complex [cytoplasm]. r_1332_18_complex_formation, no gene assigned.
- KLMA_30352_folding [cell envelope] => r 1340 14 complex [cytoplasm]. r_1340_14_complex_formation, no gene assigned.
- KLMA_30352_folding [cell envelope] => r 1342 23 complex [cytoplasm]. r_1342_23_complex_formation, no gene assigned.
- KLMA_30352_folding [cell envelope] => r 1345 17 complex [cytoplasm]. r_1345_17_complex_formation, no gene assigned.
- KLMA_30352_folding [cell envelope] => r 1354 24 complex [cytoplasm]. r_1354_24_complex_formation, no gene assigned.
- KLMA_30352_folding [cell envelope] => r 1356 22 complex [cytoplasm]. r_1356_22_complex_formation, no gene assigned.
- KLMA_30352_folding [cell envelope] => r 1357 25 complex [cytoplasm]. r_1357_25_complex_formation, no gene assigned.
- KLMA_30352_folding [cell envelope] => r 1359 13 complex [cytoplasm]. r_1359_13_complex_formation, no gene assigned.
- KLMA_30352_folding [cell envelope] => r 1361 24 complex [cytoplasm]. r_1361_24_complex_formation, no gene assigned.
- KLMA_30352_folding [cell envelope] => r 1362 16 complex [cytoplasm]. r_1362_16_complex_formation, no gene assigned.
- KLMA_30352_folding [cell envelope] => r 1363 25 complex [cytoplasm]. r_1363_25_complex_formation, no gene assigned.
- KLMA_30352_folding [cell envelope] => r 1364 23 complex [cytoplasm]. r_1364_23_complex_formation, no gene assigned.
- KLMA_30352_folding [cell envelope] => r 1365 27 complex [cytoplasm]. r_1365_27_complex_formation, no gene assigned.
- KLMA_30352_folding [cell envelope] => r 1367 25 complex [cytoplasm]. r_1367_25_complex_formation, no gene assigned.
- KLMA_30352_folding [cell envelope] => r 1368 23 complex [cytoplasm]. r_1368_23_complex_formation, no gene assigned.
- KLMA_30352_folding [cell envelope] => r 1369 24 complex [cytoplasm]. r_1369_24_complex_formation, no gene assigned.
- KLMA_30352_folding [cell envelope] => r 1370 14 complex [cytoplasm]. r_1370_14_complex_formation, no gene assigned.
- KLMA_30352_folding [cell envelope] => r 1371 24 complex [cytoplasm]. r_1371_24_complex_formation, no gene assigned.
- KLMA_30352_folding [cell envelope] => r 1373 24 complex [cytoplasm]. r_1373_24_complex_formation, no gene assigned.
- KLMA_30352_folding [cell envelope] => r 1374 23 complex [cytoplasm]. r_1374_23_complex_formation, no gene assigned.
- KLMA_30352_folding [cell envelope] => r 1375 24 complex [cytoplasm]. r_1375_24_complex_formation, no gene assigned.
- KLMA_30352_folding [cell envelope] => r 1376 23 complex [cytoplasm]. r_1376_23_complex_formation, no gene assigned.
- KLMA_30352_folding [cell envelope] => r 1377 25 complex [cytoplasm]. r_1377_25_complex_formation, no gene assigned.
- KLMA_30352_folding [cell envelope] => r 1378 25 complex [cytoplasm]. r_1378_25_complex_formation, no gene assigned.
- KLMA_30352_folding [cell envelope] => r 1379 24 complex [cytoplasm]. r_1379_24_complex_formation, no gene assigned.
- KLMA_30352_folding [cell envelope] => r 1401 23 complex [cytoplasm]. r_1401_23_complex_formation, no gene assigned.
- KLMA_30352_folding [cell envelope] => r 1402 23 complex [cytoplasm]. r_1402_23_complex_formation, no gene assigned.
- KLMA_30352_folding [cell envelope] => r 1403 23 complex [cytoplasm]. r_1403_23_complex_formation, no gene assigned.
- KLMA_30352_folding [cell envelope] => r 1559 23 complex [cytoplasm]. r_1559_23_complex_formation, no gene assigned.
- KLMA_30352_folding [cell envelope] => r 1560 23 complex [cytoplasm]. r_1560_23_complex_formation, no gene assigned.
- H2O [cytoplasm] + KLMA 30357 translocate 3 [cytoplasm] => KLMA_30357 [endoplasmic reticulum] + KLMA_30357_sp [endoplasmic reticulum]. KLMA_30357 Signal peptidase, no gene assigned.
- Glucose(3)Mannose(9)GlucoseNAc(2)-PP-dolichol [endoplasmic reticulum] + KLMA_30357 [endoplasmic reticulum] => dolichyl phosphate[endoplasmic reticulum] + KLMA_30357_G3M9 [endoplasmic reticulum]. KLMA_30357_ERNG_NG_OSTC_complex ER N-glycosylation, no gene assigned.
- KLMA_30357_sp [endoplasmic reticulum] => KLMA 30357 sp [cytoplasm]. KLMA_30357_export sp to cytosol, no gene assigned.
- 8 Ubiquitin for Transfer [cytoplasm] + KLMA_30357_M9_misf_G5 [endoplasmic reticulum] => 8 Ubiquitin [cytoplasm] + KLMA 30357 M9 misf G6 [cytoplasm]. KLMA 30357 M9 ERADM sec Sbh1p Sss1p Ssh1p Cdc48p Ubx2p Ufd1p Npl4p complex, no gene assigned.
- KLMA 30357 M9 misf G6 [cytoplasm] => 2 N-acetyl-alpha-D-glucosamine 1-phosphate [cytoplasm] + 7 D-mannose [endoplasmic reticulum] + KLMA 30357 misfolding [cytoplasm]. KLMA 30357 M9 ERAD sec Dsk2p Rad23p Png1p Uba1p complex, no gene assigned.
- 2 H2O [cytoplasm] + 2 GTP [cytoplasm] + KLMA 30357 M8 GNG G4 mature[Golgi] [Golgi] => 2 H+ [cytoplasm] + 2 phosphate [cytoplasm] + 2 GDP [cytoplasm] + KLMA 30357 M8 GNG G4 mature COPI G1 [cytoplasm]. KLMA 30357 M8 GNG G4 mature GLER COPI formation Arf1p Gea1p Gea2p Rer1p Erd2p Cop1p Sec26p Sec27p Sec21p Ret2p Sec28p Ret3p, no gene assigned.
- KLMA 30357 M8 GNG G4 mature COPI G1 [cytoplasm] => KLMA_30357_mature [endoplasmic reticulum]. KLMA 30357 M8 GNG G4 mature GLER COPI uncoating and fission Rer1p Ret2p Cop1p Sec27p Sec21p Bet1p, no gene assigned.
- KLMA_30357_mature [endoplasmic reticulum] => KLMA_30357_folding [endoplasmic reticulum membrane]. KLMA_30357_M8_GNG_G4_mature_GLER3_final demand, no gene assigned.
- KLMA_30357_folding [endoplasmic reticulum membrane] => r 0183 2 fwd complex [cytoplasm]. r_0183_2_fwd_complex_formation, no gene assigned.
- KLMA_30357_folding [endoplasmic reticulum membrane] => r 0183 2 rvs complex [cytoplasm]. r_0183_2_rvs_complex_formation, no gene assigned.
- KLMA_30357_folding [endoplasmic reticulum membrane] => r 0280 2 fwd complex [cytoplasm]. r_0280_2_fwd_complex_formation, no gene assigned.
- KLMA_30357_folding [endoplasmic reticulum membrane] => r 0280 2 rvs complex [cytoplasm]. r_0280_2_rvs_complex_formation, no gene assigned.
- KLMA_30357_folding [endoplasmic reticulum membrane] => r 0281 2 fwd complex [cytoplasm]. r_0281_2_fwd_complex_formation, no gene assigned.
- KLMA_30357_folding [endoplasmic reticulum membrane] => r 0281 2 rvs complex [cytoplasm]. r_0281_2_rvs_complex_formation, no gene assigned.
- KLMA_30357_folding [endoplasmic reticulum membrane] => r 0284 2 fwd complex [cytoplasm]. r_0284_2_fwd_complex_formation, no gene assigned.
- KLMA_30357_folding [endoplasmic reticulum membrane] => r 0284 2 rvs complex [cytoplasm]. r_0284_2_rvs_complex_formation, no gene assigned.
- KLMA_30357_folding [endoplasmic reticulum membrane] => r 0287 2 fwd complex [cytoplasm]. r_0287_2_fwd_complex_formation, no gene assigned.
- KLMA_30357_folding [endoplasmic reticulum membrane] => r 0287 2 rvs complex [cytoplasm]. r_0287_2_rvs_complex_formation, no gene assigned.
- KLMA_30357_folding [endoplasmic reticulum membrane] => r 0288 2 fwd complex [cytoplasm]. r_0288_2_fwd_complex_formation, no gene assigned.
- KLMA_30357_folding [endoplasmic reticulum membrane] => r 0288 2 rvs complex [cytoplasm]. r_0288_2_rvs_complex_formation, no gene assigned.
- KLMA_30357_folding [endoplasmic reticulum membrane] => r 0289 2 fwd complex [cytoplasm]. r_0289_2_fwd_complex_formation, no gene assigned.
- KLMA_30357_folding [endoplasmic reticulum membrane] => r 0289 2 rvs complex [cytoplasm]. r_0289_2_rvs_complex_formation, no gene assigned.
- KLMA_30357_folding [endoplasmic reticulum membrane] => r 0290 2 fwd complex [cytoplasm]. r_0290_2_fwd_complex_formation, no gene assigned.
- KLMA_30357_folding [endoplasmic reticulum membrane] => r 0290 2 rvs complex [cytoplasm]. r_0290_2_rvs_complex_formation, no gene assigned.
- KLMA_30357_folding [endoplasmic reticulum membrane] => r 0293 2 fwd complex [cytoplasm]. r_0293_2_fwd_complex_formation, no gene assigned.
- KLMA_30357_folding [endoplasmic reticulum membrane] => r 0293 2 rvs complex [cytoplasm]. r_0293_2_rvs_complex_formation, no gene assigned.
- KLMA_30357_folding [endoplasmic reticulum membrane] => r 0294 2 fwd complex [cytoplasm]. r_0294_2_fwd_complex_formation, no gene assigned.
- KLMA_30357_folding [endoplasmic reticulum membrane] => r 0294 2 rvs complex [cytoplasm]. r_0294_2_rvs_complex_formation, no gene assigned.
- KLMA_30357_folding [endoplasmic reticulum membrane] => r 0297 2 fwd complex [cytoplasm]. r_0297_2_fwd_complex_formation, no gene assigned.
- KLMA_30357_folding [endoplasmic reticulum membrane] => r 0297 2 rvs complex [cytoplasm]. r_0297_2_rvs_complex_formation, no gene assigned.
- KLMA_30357_folding [endoplasmic reticulum membrane] => r 0298 2 fwd complex [cytoplasm]. r_0298_2_fwd_complex_formation, no gene assigned.
- KLMA_30357_folding [endoplasmic reticulum membrane] => r 0298 2 rvs complex [cytoplasm]. r_0298_2_rvs_complex_formation, no gene assigned.
- KLMA_30357_folding [endoplasmic reticulum membrane] => r 0331 2 fwd complex [cytoplasm]. r_0331_2_fwd_complex_formation, no gene assigned.
- KLMA_30357_folding [endoplasmic reticulum membrane] => r 0331 2 rvs complex [cytoplasm]. r_0331_2_rvs_complex_formation, no gene assigned.
- KLMA_30357_folding [endoplasmic reticulum membrane] => r 0417 2 fwd complex [cytoplasm]. r_0417_2_fwd_complex_formation, no gene assigned.
- KLMA_30357_folding [endoplasmic reticulum membrane] => r 0417 2 rvs complex [cytoplasm]. r_0417_2_rvs_complex_formation, no gene assigned.
- KLMA_30357_folding [endoplasmic reticulum membrane] => r 0419 2 fwd complex [cytoplasm]. r_0419_2_fwd_complex_formation, no gene assigned.
- KLMA_30357_folding [endoplasmic reticulum membrane] => r 0419 2 rvs complex [cytoplasm]. r_0419_2_rvs_complex_formation, no gene assigned.
- KLMA_30357_folding [endoplasmic reticulum membrane] => r 0421 2 fwd complex [cytoplasm]. r_0421_2_fwd_complex_formation, no gene assigned.
- KLMA_30357_folding [endoplasmic reticulum membrane] => r 0421 2 rvs complex [cytoplasm]. r_0421_2_rvs_complex_formation, no gene assigned.
- KLMA_30357_folding [endoplasmic reticulum membrane] => r 0424 2 complex [cytoplasm]. r_0424_2_complex_formation, no gene assigned.
- KLMA_30357_folding [endoplasmic reticulum membrane] => r 0425 complex [cytoplasm]. r_0425_complex_formation, no gene assigned.
- KLMA_30357_folding [endoplasmic reticulum membrane] => r 0688 2 fwd complex [cytoplasm]. r_0688_2_fwd_complex_formation, no gene assigned.
- KLMA_30357_folding [endoplasmic reticulum membrane] => r 0688 2 rvs complex [cytoplasm]. r_0688_2_rvs_complex_formation, no gene assigned.
- KLMA_30357_folding [endoplasmic reticulum membrane] => r 0691 2 fwd complex [cytoplasm]. r_0691_2_fwd_complex_formation, no gene assigned.
- KLMA_30357_folding [endoplasmic reticulum membrane] => r 0691 2 rvs complex [cytoplasm]. r_0691_2_rvs_complex_formation, no gene assigned.
- KLMA_30357_folding [endoplasmic reticulum membrane] => r 1068 2 fwd complex [cytoplasm]. r_1068_2_fwd_complex_formation, no gene assigned.
- KLMA_30357_folding [endoplasmic reticulum membrane] => r 1068 2 rvs complex [cytoplasm]. r_1068_2_rvs_complex_formation, no gene assigned.
- KLMA_30357_folding [endoplasmic reticulum membrane] => r 1081 2 fwd complex [cytoplasm]. r_1081_2_fwd_complex_formation, no gene assigned.
- KLMA_30357_folding [endoplasmic reticulum membrane] => r 1081 2 rvs complex [cytoplasm]. r_1081_2_rvs_complex_formation, no gene assigned.
- KLMA_30357_folding [endoplasmic reticulum membrane] => r 1085 2 fwd complex [cytoplasm]. r_1085_2_fwd_complex_formation, no gene assigned.
- KLMA_30357_folding [endoplasmic reticulum membrane] => r 1085 2 rvs complex [cytoplasm]. r_1085_2_rvs_complex_formation, no gene assigned.
- KLMA_30357_folding [endoplasmic reticulum membrane] => r 1118 fwd complex [cytoplasm]. r_1118_fwd_complex_formation, no gene assigned.
- KLMA_30357_folding [endoplasmic reticulum membrane] => r 1118 rvs complex [cytoplasm]. r_1118_rvs_complex_formation, no gene assigned.